Cardiolipin Biosynthesis CL(i-14:0/a-15:0/i-19:0/i-19:0)[rac] (SMP0365441)

Organism: Homo sapiens
Category: Metabolite Pathway / Metabolic

Description
Cardiolipin (CL) is an important component of the inner mitochondrial membrane where it constitutes about 20% of the total lipid composition. It is essential for the optimal function of numerous enzymes that are involved in mitochondrial energy metabolism (Wikipedia). Cardiolipin biosynthesis occurs mainly in the mitochondria, but there also exists an alternative synthesis route for CDP-diacylglycerol that takes place in the endoplasmic reticulum. This second route may supplement this pathway. All membrane-localized enzymes are coloured dark green in the image. First, dihydroxyacetone phosphate (or glycerone phosphate) from glycolysis is used by the cytosolic enzyme glycerol-3-phosphate dehydrogenase [NAD(+)] to synthesize sn-glycerol 3-phosphate. Second, the mitochondrial outer membrane enzyme glycerol-3-phosphate acyltransferase esterifies an acyl-group to the sn-1 position of sn-glycerol 3-phosphate to form 1-acyl-sn-glycerol 3-phosphate (lysophosphatidic acid or LPA). Third, the enzyme 1-acyl-sn-glycerol-3-phosphate acyltransferase converts LPA into phosphatidic acid (PA or 1,2-diacyl-sn-glycerol 3-phosphate) by esterifying an acyl-group to the sn-2 position of the glycerol backbone. PA is then transferred to the inner mitochondrial membrane to continue cardiolipin synthesis. Fourth, magnesium-dependent phosphatidate cytidylyltransferase catalyzes the conversion of PA into CDP-diacylglycerol. Fifth, CDP-diacylglycerol--glycerol-3-phosphate 3-phosphatidyltransferase synthesizes phosphatidylglycerophosphate (PGP). Sixth, phosphatidylglycerophosphatase and protein-tyrosine phosphatase dephosphorylates PGP to form phosphatidylglycerol (PG). Last, cardiolipin synthase catalyzes the synthesis of cardiolipin by transferring a phosphatidyl group from a second CDP-diacylglycerol to PG. It requires a divalent metal cation cofactor.

Reactions among these elements
1. Dihydroxyacetone phosphate + NADH => Glycerol 3-phosphate + NAD; catalysed by Glycerol-3-phosphate dehydrogenase [NAD(+)], cytoplasmic (GPD1)
2. Isotetradecanoyl-CoA + Glycerol 3-phosphate => Coenzyme A + LysoPA(i-14:0/0:0); catalysed by Glycerol-3-phosphate acyltransferase (GPAM)
3. LysoPA(i-14:0/0:0) + Anteisopentadecanoyl-CoA => PA(i-14:0/a-15:0) + Coenzyme A; catalysed by 1-Acyl-sn-glycerol-3-phosphate acyltransferase epsilon (AGPAT5)
4. Cytidine triphosphate + PA(i-14:0/a-15:0) => Pyrophosphate + CDP-DG(i-14:0/a-15:0); catalysed by Phosphatidate cytidylyltransferase 2 (CDS2)
5. CDP-DG(i-14:0/a-15:0) + Glycerol 3-phosphate => PGP(i-14:0/a-15:0) + Cytidine monophosphate; catalysed by CDP-diacylglycerol--glycerol-3-phosphate 3-phosphatidyltransferase, mitochondrial (PGS1)

Proteins
Glycerol-3-phosphate dehydrogenase [NAD(+)], cytoplasmic (GPD1, P21695); 1-Acyl-sn-glycerol-3-phosphate acyltransferase epsilon (AGPAT5, Q9NUQ2); Phosphatidate cytidylyltransferase 2 (CDS2, O95674); CDP-diacylglycerol--glycerol-3-phosphate 3-phosphatidyltransferase, mitochondrial (PGS1, Q32NB8); Phosphatidylglycerophosphatase and protein-tyrosine phosphatase 1 (PTPMT1, Q8WUK0); Cardiolipin synthase (CRLS1, Q9UJA2); Glycerol-3-phosphate acyltransferase

Genes in the diagram
GPAM

Metabolites
Anteisopentadecanoyl-CoA; CDP-DG(i-14:0/a-15:0); CDP-DG(i-19:0/i-19:0); Coenzyme A; Cytidine monophosphate; Cytidine triphosphate; Dihydroxyacetone phosphate; Glycerol 3-phosphate; Hydrogen Ion; Isotetradecanoyl-CoA; LysoPA(i-14:0/0:0); NAD; NADH; PA(i-14:0/a-15:0); PG(16:0/16:0); PGP(i-14:0/a-15:0); Phosphate; Pyrophosphate; Water

References
PMID 16678169, PMID 21173190, PMID 22409430, PMID 18238778, PMID 16460752, PMID 24549054, PMID 7772607, PMID 14702039, PMID 17974005